# Cardiolipin Biosynthesis CL(i-13:0/i-16:0/19:0/a-25:0) (SMP0515715, PW543097)

Organism: Mus musculus
Category: Metabolite Pathway / Metabolic
Propagated by homology from PW459469

## Reactions among these elements
1. Dihydroxyacetone phosphate + NADH => Glycerol 3-phosphate + NAD; catalyst: Glycerol-3-phosphate dehydrogenase [NAD(+)], cytoplasmic (Gpd1)
2. Isotridecanoyl-CoA + Glycerol 3-phosphate => Coenzyme A + LysoPA(i-13:0/0:0); catalyst: Glycerol-3-phosphate acyltransferase
3. LysoPA(i-13:0/0:0) + Isohexadecanoyl-CoA => PA(i-13:0/i-16:0) + Coenzyme A; catalyst: 1-Acyl-sn-glycerol-3-phosphate acyltransferase epsilon
4. Cytidine triphosphate + PA(i-13:0/i-16:0) => Pyrophosphate + CDP-DG(i-13:0/i-16:0); catalyst: Phosphatidate cytidylyltransferase 2
5. CDP-DG(i-13:0/i-16:0) + Glycerol 3-phosphate => PGP(i-13:0/i-16:0) + Cytidine monophosphate; catalyst: CDP-diacylglycerol--glycerol-3-phosphate 3-phosphatidyltransferase, mitochondrial

## Proteins
Glycerol-3-phosphate dehydrogenase [NAD(+)], cytoplasmic (Gpd1, P13707); Glycerol-3-phosphate dehydrogenase [NAD(+)], cytoplasmic (Gpd1, Q5DTS5); 1-Acyl-sn-glycerol-3-phosphate acyltransferase epsilon (Agpat5, Q9D1E8); 1-acyl-sn-glycerol-3-phosphate acyltransferase epsilon (Agpat5, Q8CGN6); Phosphatidate cytidylyltransferase 2 (Cds2, Q99L43); Phosphatidate cytidylyltransferase 2 (Cds2, Q6NSU1); CDP-diacylglycerol--glycerol-3-phosphate 3-phosphatidyltransferase, mitochondrial (Pgs1, Q8BHF7); CDP-diacylglycerol--glycerol-3-phosphate 3-phosphatidyltransferase, mitochondrial (Pgs1, Q8R4R7); Phosphatidylglycerophosphatase and protein-tyrosine phosphatase 1 (Ptpmt1, Q66GT5); Phosphatidylglycerophosphatase and protein-tyrosine phosphatase 1 (Ptpmt1, Q9D622); Glycerol-3-phosphate acyltransferase; Cardiolipin synthase

## Genes in the diagram
Gpam, Crls1

## Metabolites
CDP-DG(i-13:0/i-16:0); Coenzyme A; Cytidine monophosphate; Cytidine triphosphate; Dihydroxyacetone phosphate; Glycerol 3-phosphate; Hydrogen Ion; Isohexadecanoyl-CoA; Isotridecanoyl-CoA; LysoPA(i-13:0/0:0); NAD; NADH; PA(i-13:0/i-16:0); PG(16:0/16:0); PGP(i-13:0/i-16:0); Phosphate; Pyrophosphate; Water

## Description
Cardiolipin (CL) is an important component of the inner mitochondrial membrane where it constitutes about 20% of the total lipid composition. It is essential for the optimal function of numerous enzymes that are involved in mitochondrial energy metabolism (Wikipedia). Cardiolipin biosynthesis occurs mainly in the mitochondria, but there also exists an alternative synthesis route for CDP-diacylglycerol that takes place in the endoplasmic reticulum. This second route may supplement this pathway. All membrane-localized enzymes are coloured dark green in the image. First, dihydroxyacetone phosphate (or glycerone phosphate) from glycolysis is used by the cytosolic enzyme glycerol-3-phosphate dehydrogenase [NAD(+)] to synthesize sn-glycerol 3-phosphate. Second, the mitochondrial outer membrane enzyme glycerol-3-phosphate acyltransferase esterifies an acyl-group to the sn-1 position of sn-glycerol 3-phosphate to form 1-acyl-sn-glycerol 3-phosphate (lysophosphatidic acid or LPA). Third, the enzyme 1-acyl-sn-glycerol-3-phosphate acyltransferase converts LPA into phosphatidic acid (PA or 1,2-diacyl-sn-glycerol 3-phosphate) by esterifying an acyl-group to the sn-2 position of the glycerol backbone. PA is then transferred to the inner mitochondrial membrane to continue cardiolipin synthesis. Fourth, magnesium-dependent phosphatidate cytidylyltransferase catalyzes the conversion of PA into CDP-diacylglycerol. Fifth, CDP-diacylglycerol--glycerol-3-phosphate 3-phosphatidyltransferase synthesizes phosphatidylglycerophosphate (PGP). Sixth, phosphatidylglycerophosphatase and protein-tyrosine phosphatase dephosphorylates PGP to form phosphatidylglycerol (PG). Last, cardiolipin synthase catalyzes the synthesis of cardiolipin by transferring a phosphatidyl group from a second CDP-diacylglycerol to PG. It requires a divalent metal cation cofactor.

## References
PMID 3027100, PMID 3755721, PMID 3015943, PMID 1721057, PMID 16682971, PMID 16141072